allOutput (diCenzo-GC/S_meliloti_pSymA_swapping): D-Glutamine and D-glutamate metabolism
Organism: an organism or community that the file does not name
3 reactions and 3 genes.
The model file names no subsystems; reactions are grouped by the subsystem or pathway that their identifiers have in BiGG, VMH, KEGG or MetaCyc, so a group may be only a fragment of its pathway.

- L-Glutamate <=> D-Glutamate in the cytosol. L-Glutamate racemase (EC 5.1.1.3), encoded by smc00483 or (smc00483).
- ATP + D-Glutamate + UDP-N-acetylmuramoyl-L-alanine => H+ + Phosphate + ADP + UDP-N-acetylmuramoyl-L-alanyl-D-glutamate in the cytosol. UDP-N-acetylmuramoyl-L-alanine:D-glutamate ligase(ADP-forming) (EC 6.3.2.9), encoded by smc01864 or (smc01864).
- ATP + L-Alanine + UDP-MurNAc => H+ + Phosphate + ADP + UDP-N-acetylmuramoyl-L-alanine in the cytosol. UDP-N-acetylmuramate:L-alanine ligase (ADP-forming) (EC 6.3.2.8), encoded by smc01867 or (smc01867).